One subsystem of Model Exported from COBRA Toolbox (emilpaulitz/PCM), a genome-scale metabolic model of an organism or community that the file does not name: 3 reactions and 1 gene.

reaction | equation | compartment | EC | gene rule | PMID
5,6-Dihydrouracil:NADP+ oxidoreductase | NADP+ + 5,6-Dihydrouracil <=> NADPH + H+, proton + Uracil | chloroplast | 1.3.1.2 | lcl_NC_033802.1_prot_XP_020245986.1_1578 | -
3-ureidopropanoate amidohydrolase | H2O, water + H+, proton + 3-Ureidopropionate => CO2, carbon dioxide + Ammonia + beta-Alanine | chloroplast | 3.5.1.6 | unknown gene | -
5,6-dihydrouracil amidohydrolase | H2O, water + 5,6-Dihydrouracil <=> 3-Ureidopropionate | chloroplast | 3.5.2.2 | unknown gene | -

Subsystem: MetaCyc:uracil degradation I (reductive)